Organism: Homo sapiens
Category: Metabolite Pathway / Metabolic

## Summary
A triglyceride (TG, triacylglycerol, TAG, or triacylglyceride) is an ester derived from glycerol and three fatty acids. Triglycerides are the main constituents of body fat in humans and other animals, as well as vegetable fat. They are also present in the blood to enable the bidirectional transference of adipose fat and blood glucose from the liver, and are a major component of human skin oils. (Wikipedia) De novo biosynthesis of triglycerides is also known as the phosphatidic acid pathway, and it is mainly associated with the liver and adipose tissue. All membrane-localized enzymes are coloured dark green in the image. First, dihydroxyacetone phosphate (or glycerone phosphate) from glycolysis is used by the cytosolic enzyme glycerol-3-phosphate dehydrogenase [NAD(+)] to synthesize sn-glycerol 3-phosphate. Second, the mitochondrial outer membrane enzyme glycerol-3-phosphate acyltransferase esterifies an acyl-group to the sn-1 position of sn-glycerol 3-phosphate to form 1-acyl-sn-glycerol 3-phosphate (lysophosphatidic acid or LPA). The next three steps are localized to the endoplasmic reticulum membrane. The enzyme 1-acyl-sn-glycerol-3-phosphate acyltransferase converts LPA into phosphatidic acid (1,2-diacyl-sn-glycerol 3-phosphate) by esterifying an acyl-group to the sn-2 position of the glycerol backbone. Next, magnesium-dependent phosphatidate phosphatase catalyzes the conversion of phosphatidic acid into diacylglycerol. Last, the enzyme diacylglycerol O-acyltransferase synthesizes triacylglycerol from diacylglycerol and a fatty acyl-CoA.

## Proteins
Glycerol-3-phosphate acyltransferase 1, mitochondrial (GPAM, Q9HCL2); Glycerol-3-phosphate dehydrogenase [NAD(+)], cytoplasmic (GPD1, P21695); 1-acyl-sn-glycerol-3-phosphate acyltransferase alpha (AGPAT1, Q99943); Diacylglycerol O-acyltransferase 1 (DGAT1, O75907); Phosphatidate phosphatase LPIN1 (LPIN1, Q14693)

## Metabolites
Coenzyme A; DG(18:1(11Z)/18:1(9Z)/0:0); Dihydroxyacetone phosphate; Glycerol 3-phosphate; Hydrogen Ion; LPA(18:1(11Z)/0:0); NAD; NADH; Oleoyl-CoA; PA(18:1(11Z)/18:1(9Z)); Phosphate; Stearidonoyl-CoA; TG(18:1(11Z)/18:1(9Z)/18:4(6Z,9Z,12Z,15Z)); Water; cis-Vaccenoyl-CoA

## Reactions
1. NADH + Dihydroxyacetone phosphate + Hydrogen Ion => NAD + Glycerol 3-phosphate; catalyst: Glycerol-3-phosphate dehydrogenase [NAD(+)], cytoplasmic (GPD1)
2. Glycerol 3-phosphate + cis-Vaccenoyl-CoA => Coenzyme A + LPA(18:1(11Z)/0:0); catalyst: Glycerol-3-phosphate acyltransferase 1, mitochondrial (GPAM)
3. Oleoyl-CoA + LPA(18:1(11Z)/0:0) => Coenzyme A + PA(18:1(11Z)/18:1(9Z)); catalyst: 1-acyl-sn-glycerol-3-phosphate acyltransferase alpha (AGPAT1)
4. Water + PA(18:1(11Z)/18:1(9Z)) => DG(18:1(11Z)/18:1(9Z)/0:0) + Phosphate; catalyst: Phosphatidate phosphatase LPIN1 (LPIN1)
5. DG(18:1(11Z)/18:1(9Z)/0:0) + Stearidonoyl-CoA => Coenzyme A + TG(18:1(11Z)/18:1(9Z)/18:4(6Z,9Z,12Z,15Z)); catalyst: Diacylglycerol O-acyltransferase 1 (DGAT1)

## Linked pathways
Glycolysis via Dihydroxyacetone phosphate

## References
PMID 18238778, PMID 21873652, PMID 16214399, PMID 8944226, PMID 24549054, PMID 7772607, PMID 14702039, PMID 17974005

Pathway: De Novo Triacylglycerol Biosynthesis TG(18:1(11Z)/18:1(9Z)/18:4(6Z,9Z,12Z,15Z)) (SMP0021844, PW022719)